Cardiolipin Biosynthesis CL(18:2(9Z,12Z)/14:0/20:4(5Z,8Z,11Z,14Z)/18:4(6Z,9Z,12Z,15Z)) (SMP0656564)

Organism: Rattus norvegicus
Category: Metabolite Pathway / Metabolic
Propagated by homology from S

Summary
Cardiolipin (CL) is an important component of the inner mitochondrial membrane where it constitutes about 20% of the total lipid composition. It is essential for the optimal function of numerous enzymes that are involved in mitochondrial energy metabolism (Wikipedia). Cardiolipin biosynthesis occurs mainly in the mitochondria, but there also exists an alternative synthesis route for CDP-diacylglycerol that takes place in the endoplasmic reticulum. This second route may supplement this pathway. All membrane-localized enzymes are coloured dark green in the image. First, dihydroxyacetone phosphate (or glycerone phosphate) from glycolysis is used by the cytosolic enzyme glycerol-3-phosphate dehydrogenase [NAD(+)] to synthesize sn-glycerol 3-phosphate. Second, the mitochondrial outer membrane enzyme glycerol-3-phosphate acyltransferase esterifies an acyl-group to the sn-1 position of sn-glycerol 3-phosphate to form 1-acyl-sn-glycerol 3-phosphate (lysophosphatidic acid or LPA). Third, the enzyme 1-acyl-sn-glycerol-3-phosphate acyltransferase converts LPA into phosphatidic acid (PA or 1,2-diacyl-sn-glycerol 3-phosphate) by esterifying an acyl-group to the sn-2 position of the glycerol backbone. PA is then transferred to the inner mitochondrial membrane to continue cardiolipin synthesis. Fourth, magnesium-dependent phosphatidate cytidylyltransferase catalyzes the conversion of PA into CDP-diacylglycerol. Fifth, CDP-diacylglycerol--glycerol-3-phosphate 3-phosphatidyltransferase synthesizes phosphatidylglycerophosphate (PGP). Sixth, phosphatidylglycerophosphatase and protein-tyrosine phosphatase dephosphorylates PGP to form phosphatidylglycerol (PG). Last, cardiolipin synthase catalyzes the synthesis of cardiolipin by transferring a phosphatidyl group from a second CDP-diacylglycerol to PG. It requires a divalent metal cation cofactor.

References
PMID 15057822, PMID 22673903, PMID 15489334, PMID 15632090